Degradation of aromatic compounds - Crassaminicella thermophila
KEGG pathway crs01220
Organism: Crassaminicella thermophila (Prokaryotes > Bacteria > Clostridia > Crassaminicella)
Derived from the reference map by orthology, which does not show that the pathway is active here.
Class: Pathway map

[Reactions]
  Acetaldehyde => Acetyl-CoA. Acetaldehyde + CoA + NAD+ <=> Acetyl-CoA + NADH + H+ (R00228, EC 1.2.1.10). Catalysed by acetaldehyde dehydrogenase / alcohol dehydrogenase: adhE (FQB35_10275).
  Phenol => 4-Hydroxybenzoate. 4-Hydroxybenzoate <=> Phenol + CO2 (R01238, EC 4.1.1.61). Catalysed by flavin prenyltransferase: FQB35_13060.
  1-Hydroxymethylnaphthalene => 1-Naphthaldehyde. 1-Hydroxymethylnaphthalene + NAD+ <=> 1-Naphthaldehyde + NADH + H+ (R06917, EC 1.1.1.1). Catalysed by acetaldehyde dehydrogenase / alcohol dehydrogenase: adhE.
  (2-Naphthyl)methanol => 2-Naphthaldehyde. (2-Naphthyl)methanol + NAD+ <=> 2-Naphthaldehyde + NADH + H+ (R06927, EC 1.1.1.1). Catalysed by acetaldehyde dehydrogenase / alcohol dehydrogenase: adhE.
